Inositol phosphate metabolism - Shigella dysenteriae Sd197
KEGG pathway sdy00562
Organism: Shigella dysenteriae Sd197 (Prokaryotes > Bacteria > Enterobacteria > Shigella)
The steps and any description are KEGG's general ones. This genome's genes are matched to them by orthology.
Class: Metabolism > Carbohydrate metabolism

Reactions:
  1D-myo-Inositol 3-phosphate => myo-Inositol. 1D-myo-Inositol 3-phosphate + H2O <=> myo-Inositol + Orthophosphate (R01187, EC 3.1.3.25). Catalysed by myo-inositol-1(or 4)-monophosphatase: suhB (SDY_2729).
  Inositol 1-phosphate => myo-Inositol. Inositol 1-phosphate + H2O <=> myo-Inositol + Orthophosphate (R01185, EC 3.1.3.25). Catalysed by myo-inositol-1(or 4)-monophosphatase: suhB.
  Glycerone phosphate => D-Glyceraldehyde 3-phosphate. D-Glyceraldehyde 3-phosphate <=> Glycerone phosphate (R01015, EC 5.3.1.1). Catalysed by triosephosphate isomerase (TIM): tpiA (SDY_3826).
  myo-Inositol 4-phosphate => myo-Inositol. myo-Inositol 4-phosphate + H2O <=> myo-Inositol + Orthophosphate (R01186, EC 3.1.3.25). Catalysed by myo-inositol-1(or 4)-monophosphatase: suhB.
  Phytic acid => Inositol 1,2,3,5,6-pentakisphosphate. Phytic acid + H2O <=> Inositol 1,2,3,5,6-pentakisphosphate + Orthophosphate (R03372, EC 3.1.3.26). Catalysed by 4-phytase / acid phosphatase: appA (SDY_0956).
